A KEGG organism pathway
Organism: Synechococcus sp. WH 8109 (Prokaryotes > Bacteria > Cyanobacteriota > Synechococcus)
Projected from a reference pathway through KEGG orthologs, so not all of it need apply to this organism.

[Genes]
  htpG (Syncc8109_1259): ATP-binding region, ATPase-like protein [K04079]
  Syncc8109_2605: putative small heat shock protein [K13993]

The pathway described above: Protein processing in endoplasmic reticulum - Synechococcus sp. WH 8109
KEGG pathway syh04141
Class: Genetic Information Processing > Folding, sorting and degradation
